One subsystem of AGORA2 Streptococcus pneumoniae GA54354, a genome-scale metabolic model of Streptococcus pneumoniae GA54354, version 2.01: 4 reactions and 5 genes.

- Water + O-Phospho-4-hydroxy-L-threonine => 4-Hydroxy-L-threonine + hydrogenphosphate in the cytosol. 4-Hydroxy-L-threonine synthase (EC 4.2.3.1), encoded by CN62_RS12855. MetaNetX MNXR239.
- D-Erythrose 4-phosphate + Water + Nicotinamide adenine dinucleotide <=> 4-Phospho-D-erythronate + 2 proton + Nicotinamide adenine dinucleotide - reduced in the cytosol. Erythrose 4-phosphate dehydrogenase (EC 1.2.1.72), encoded by 1105115.3.1955.peg. MetaNetX MNXR1822.
- Glyceraldehyde 3-phosphate + L-glutamine + D-ribulose 5-phosphate(2-) => L-glutamate + 3 Water + proton + hydrogenphosphate + Pyridoxal 5-phosphate in the cytosol. Pyridoxine biosynthesis glutamine amidotransferase (EC 2.4.2.-), encoded by CN62_RS09875 or CN62_RS09880. MetaNetX MNXR79873.
- ATP + Pyridoxal => ADP + proton + Pyridoxal 5-phosphate in the cytosol. Pyridoxal Kinase (EC 2.7.1.35), encoded by 1105115.3.1546_12.peg. Rhea 10227; KEGG R00174; MetaNetX MNXR103361.

Genes: CN62_RS12855, 1105115.3.1955.peg, CN62_RS09875, CN62_RS09880, 1105115.3.1546_12.peg

Subsystem: Vitamin B6 metabolism